A KEGG organism pathway
Organism: Prochlorococcus sp. RSP50 (Prokaryotes > Bacteria > Cyanobacteriota > Synechococcales)
The steps and any description are KEGG's general ones. This genome's genes are matched to them by orthology.
Only part of this genome's gene assignments is listed here.

Reactions
Malonyl-[acp] methyl ester => 3-Ketoglutaryl-[acp] methyl ester. Malonyl-[acp] methyl ester + Malonyl-[acyl-carrier protein] <=> 3-Ketoglutaryl-[acp] methyl ester + CO2 + Acyl-carrier protein (R10115, EC 2.3.1.179). Catalysed by 3-oxoacyl-[acyl-carrier-protein] synthase II: BSR22_02520.
Glutaryl-[acp] methyl ester => 3-Ketopimeloyl-[acp] methyl ester. Glutaryl-[acp] methyl ester + Malonyl-[acyl-carrier protein] <=> 3-Ketopimeloyl-[acp] methyl ester + CO2 + Acyl-carrier protein (R10119, EC 2.3.1.179). Catalysed by 3-oxoacyl-[acyl-carrier-protein] synthase II: BSR22_02520.

Name of this pathway: Biosynthesis of cofactors - Prochlorococcus sp. RSP50
KEGG pathway pror01240
Class: Pathway map

Modules complete in this genome
Pimeloyl-ACP biosynthesis, BioC-BioH pathway, malonyl-ACP => pimeloyl-ACP (M00572)
